A KEGG organism pathway
Organism: Bacillus pumilus MTCC B6033 (Prokaryotes > Bacteria > Bacilli > Bacillus)
Projected from a reference pathway through KEGG orthologs, so not all of it need apply to this organism.
Only part of this genome's gene assignments is listed here.

[Reactions]
* (2R)-3-Sulfolactate <=> 3-Sulfopyruvate. (2R)-3-Sulfolactate + NAD+ <=> 3-Sulfopyruvate + NADH + H+ (R07136, EC 1.1.1.37). Catalysed by malate dehydrogenase: BW16_13780.

The pathway described above: Sulfoquinovose metabolism - Bacillus pumilus MTCC B6033
KEGG pathway bpum00566
